Phosphatidylethanolamine Biosynthesis PE(PGD2/18:0) (SMP0127643, PW129262)

Organism: Homo sapiens
Category: Metabolite Pathway / Metabolic

Summary:
Phosphatidylethanolamines (PE) are a class of phospholipids that incorporate a phosphoric acid headgroup into a diacylglycerol backbone. They are the second most abundant phospholipid in eukaryotic cell membranes, and contrary to phosphatidylcholine, it is concentrated with phosphatidylserine in the cell membrane's inner leaflet. In Homo sapiens, there exist two phosphatidylethanolamine biosynthesis pathways. In the visualization, all enzymes that are dark green in colour are membrane-localized. The first pathway synthesizes phosphatidylethanolamine from ethanolamine via the Kennedy pathway. First, the cytosol-localized enzyme choline/ethanolamine kinase catalyzes the conversion of choline into phosphocholine. Second, choline-phosphate cytidylyltransferase, localized to the endoplasmic reticulum membrane, catalyzes the conversion of phosphocholine to CDP-choline. Last, choline/ethanolaminephosphotransferase catalyzes phosphatidylcholine biosynthesis from CDP-choline. It requires either magnesium or manganese ions as cofactors. Phosphatidylethanolamine is also synthesized from phosphatidylserine at the mitochondrial inner membrane by phosphatidylserine decarboxylase. Phosphatidylserine, itself, is synthesized using a base-exchange reaction with phosphatidylcholine. This reaction is catalyzed by phosphatidylserine synthase which is located in the endoplasmic reticulum membrane.

Proteins:
Choline/ethanolamine kinase (CHKB, Q9Y259); Ethanolamine-phosphate cytidylyltransferase (PCYT2, Q99447); PhosphatidylSerine SYnthase; Choline/EthanolaminePhosphoTransferase

Genes in the diagram:
CHKA, PTDSS1, PISD, CEPT1

Metabolites:
Adenosine diphosphate; Adenosine triphosphate; Carbon dioxide; CDP-ethanolamine; Choline; Cytidine monophosphate; Cytidine triphosphate; Ethanolamine; Hydrogen Ion; L-Serine; O-Phosphoethanolamine; Phosphatidylcholine; Pyrophosphate

Reactions among these elements:
1. Ethanolamine + Adenosine triphosphate => O-Phosphoethanolamine + Adenosine diphosphate + Hydrogen Ion; catalysed by Choline/ethanolamine kinase (CHKA)
2. Cytidine triphosphate + O-Phosphoethanolamine => Pyrophosphate + CDP-ethanolamine; catalysed by Ethanolamine-phosphate cytidylyltransferase (PCYT2)

References:
PMID 22791820, PMID 10893425, PMID 19915674, PMID 1618328, PMID 16554811, PMID 15489334, PMID 9083101, PMID 14702039